P3_B3 (Mvgnu/glyclact): Glycolysis / Gluconeogenesis
Organism: an organism or community that the file does not name
22 reactions and 39 genes.
The model file names no subsystems; reactions are grouped by the subsystem or pathway that their identifiers have in BiGG, VMH, KEGG or MetaCyc, so a group may be only a fragment of its pathway.

- D-Glycerate 2-phosphate ⇌ H2O + Phosphoenolpyruvate in the cytosol. Enolase (EC 4.2.1.11), encoded by KONNABIK_02409.
- ADP + H+ + Phosphoenolpyruvate → ATP + Pyruvate in the cytosol. Pyruvate kinase (EC 2.7.1.40), encoded by KONNABIK_00437 or KONNABIK_02075 or KONNABIK_02239.
- Coenzyme A + Nicotinamide adenine dinucleotide + Pyruvate → Acetyl-CoA + CO2 + Nicotinamide adenine dinucleotide - reduced in the cytosol. Pyruvate dehydrogenase (EC 1.2.1.51, 1.2.4.1, 1.8.1.4, 2.3.1.12), encoded by (KONNABIK_01001 and KONNABIK_01003) or (KONNABIK_01001 and KONNABIK_01002 and KONNABIK_01003).
- ATP + H2O + Pyruvate → AMP + 2 H+ + Phosphoenolpyruvate + Phosphate in the cytosol. Phosphoenolpyruvate synthase (EC 2.7.9.2), encoded by KONNABIK_02098.
- D-Glucose 1-phosphate + H2O → D-Glucose + Phosphate in the cytosol. Glucose-1-phosphatase (EC 3.1.3.10), encoded by KONNABIK_00067 or KONNABIK_02644 or KONNABIK_04121.
- ATP + D-Glucose → ADP + D-Glucose 6-phosphate + H+ in the cytosol. Hexokinase (D-glucose:ATP) (EC 2.7.1.1, 2.7.1.2), encoded by KONNABIK_00010 or KONNABIK_03640 or KONNABIK_03904.
- D-Glucose 6-phosphate + H2O → D-Glucose + Phosphate in the cytosol. Glucose-6-phosphate phosphatase (EC 3.1.3.58, 3.1.3.9), encoded by KONNABIK_00067 or KONNABIK_03018 or KONNABIK_04002.
- D-Glucose 6-phosphate ⇌ D-Fructose 6-phosphate in the cytosol. Glucose-6-phosphate isomerase (EC 5.3.1.9), encoded by KONNABIK_03488.
- D-Fructose 6-phosphate ⇌ Dihydroxyacetone + Glyceraldehyde 3-phosphate in the cytosol. Fructose 6-phosphate aldolase (EC 4.1.2), encoded by KONNABIK_03021 or KONNABIK_04159.
- D-Fructose 1,6-bisphosphate ⇌ Dihydroxyacetone phosphate + Glyceraldehyde 3-phosphate in the cytosol. Fructose-bisphosphate aldolase (EC 4.1.2.13), encoded by KONNABIK_00207 or KONNABIK_02530 or KONNABIK_03376.
- Dihydroxyacetone phosphate ⇌ Glyceraldehyde 3-phosphate in the cytosol. Triose-phosphate isomerase (EC 5.3.1.1), encoded by KONNABIK_04183.
- Glyceraldehyde 3-phosphate + Nicotinamide adenine dinucleotide + Phosphate ⇌ 3-Phospho-D-glyceroyl phosphate + H+ + Nicotinamide adenine dinucleotide - reduced in the cytosol. Glyceraldehyde-3-phosphate dehydrogenase (EC 1.2.1.12, 1.2.1.59), encoded by KONNABIK_00513 or KONNABIK_00883 or KONNABIK_02173.
- 3-Phospho-D-glyceroyl phosphate + H+ + Nicotinamide adenine dinucleotide phosphate - reduced → Glyceraldehyde 3-phosphate + Nicotinamide adenine dinucleotide phosphate + Phosphate in the cytosol. Glyceraldehyde-3-phosphate dehydrogenase (NAD(P)+) (phosphorylating) (EC 1.2.1.13, 1.2.1.59), encoded by KONNABIK_00513 or KONNABIK_00883.
- 3-Phospho-D-glycerate + ATP ⇌ 3-Phospho-D-glyceroyl phosphate + ADP in the cytosol. Phosphoglycerate kinase (EC 2.7.2.3), encoded by KONNABIK_02531.
- ATP + D-Fructose 6-phosphate → ADP + D-Fructose 1,6-bisphosphate + H+ in the cytosol. Phosphofructokinase (EC 2.7.1.11), encoded by KONNABIK_02125 or KONNABIK_04187.
- D-Fructose 1,6-bisphosphate + H2O → D-Fructose 6-phosphate + Phosphate in the cytosol. Fructose-bisphosphatase (EC 3.1.3.11), encoded by KONNABIK_01256 or KONNABIK_02644 or KONNABIK_04179.
- D-Glucose 1-phosphate + H2O → D-Glucose + Phosphate in the periplasm. Glucose-1-phosphatase (EC 3.1.3.10), encoded by KONNABIK_01658 or KONNABIK_02328.
- ATP + D-Glucose 1-phosphate + H+ → ADPglucose + Diphosphate in the cytosol. Glucose-1-phosphate adenylyltransferase (EC 2.7.7.27), encoded by KONNABIK_02927.
- D-Glucose 1-phosphate ⇌ Alpha-D-glucose 6 phosphate in the cytosol. Phosphoglucomutase (EC 5.4.2.2, 5.4.2.5), no gene assigned.
- D-Glycerate 2-phosphate ⇌ 3-Phospho-D-glycerate in the cytosol. Phosphoglycerate mutase (EC 5.4.2.1, 5.4.2.11, 5.4.2.12), encoded by KONNABIK_01116 or KONNABIK_02765 or KONNABIK_03574.
- Glycogen C6H10O5 → Branching glycogen in the cytosol. 1,4-alpha-glucan branching enzyme (glycogen -> bglycogen) (EC 2.4.1.18), encoded by KONNABIK_02925.
- Branching glycogen → Glycogen C6H10O5 in the cytosol. Glycogen debranching enzyme (bglycogen -> glycogen) (EC 2.4.1.18), encoded by KONNABIK_02926.